Retinol metabolism in Microcystis aeruginosa PCC 9806
Subsystem of Microcystis_aeruginosa_PCC_9806_net_KBase_model (jackmeersman/ComputationalBiologyResearch), a genome-scale metabolic model of Microcystis aeruginosa PCC 9806. It holds 4 reactions and 3 genes.
The model file names no subsystems; reactions are grouped by the subsystem or pathway that their identifiers have in BiGG, VMH, KEGG or MetaCyc, so a group may be only a fragment of its pathway.

reaction | equation | compartment | EC | gene rule | PMID
Palmitoyl-CoA:retinol O-acyltransferase | Palmitoyl-CoA + Retinol <=> CoA + Retinol palmitate | cytosol_0 | 2.3.1.76 | kb|g.24953.CDS.2805 | -
Acyl-CoA:retinol O-acyltransferase | Retinol + Acyl-CoA <=> CoA + H+ + Retinyl ester | cytosol_0 | 2.3.1.76 | kb|g.24953.CDS.2805 | -
Retinol:NAD+ oxidoreductase | NAD + Retinol <=> NADH + H+ + Retinal | cytosol_0 | 1.1.1.1, 1.1.1.105 | kb|g.24953.CDS.3561 or kb|g.24953.CDS.3162 | -
Palmitoyl-CoA:retinol O-acyltransferase | Palmitoyl-CoA + 11-cis-Retinol <=> CoA + 11-cis-Retinyl palmitate | cytosol_0 | 2.3.1.76 | kb|g.24953.CDS.2805 | -

Genes: kb|g.24953.CDS.2805, kb|g.24953.CDS.3561, kb|g.24953.CDS.3162